Fructose and mannose metabolism in Brevibacillus brevis (strain 47 / JCM 6285 / NBRC 100599)
Subsystem of Path2Models BMID000000140678, a genome-scale metabolic model of Brevibacillus brevis (strain 47 / JCM 6285 / NBRC 100599). It holds 22 reactions and 36 genes.
The model assigns no subsystems; reactions are grouped by the KEGG pathway of their KEGG reaction, so a group may be only a fragment of its pathway. Arrows are two-way because the pipeline did not curate directions.

- D-fructofuranose 1,6-bisphosphate(4-) <=> D-glyceraldehyde 3-phosphate + glycerone phosphate in the intracellular. D-fructose-1,6-bisphosphate D-glyceraldehyde-3-phosphate-lyase (glycerone-phosphate-forming) (EC 4.1.2.13), encoded by BBR47_54890 or MetaCyc_GHYS_5662_MONOMER.
- glycerone phosphate <=> D-glyceraldehyde 3-phosphate in the intracellular. D-glyceraldehyde-3-phosphate aldose-ketose-isomerase (EC 5.3.1.1), encoded by BBR47_52370 or MetaCyc_GHYS_5401_MONOMER.
- D-glyceraldehyde + glycerone phosphate <=> D-fructofuranose 1-phosphate(2-) in the intracellular. D-Fructose 1-phosphate D-glyceraldehyde-3-phosphate-lyase (EC 4.1.2.13), encoded by BBR47_54890 or MetaCyc_GHYS_5662_MONOMER.
- 2 H(+) + Protein histidine + D-fructofuranose 1-phosphate(2-) <=> beta-D-fructofuranose + Protein N(pi)-phospho-L-histidine in the intracellular. Protein-N(pai)-phosphohistidine:sugar N(pai)-phosphotransferase (EC 2.7.1.69), encoded by BBR47_58400.
- 2 H(+) + Protein histidine + D-sorbitol-6-phosphate <=> D-mannitol + Protein N(pi)-phospho-L-histidine in the intracellular. Protein-N(pai)-phosphohistidine:sugar N(pai)-phosphotransferase (EC 2.7.1.69), encoded by BBR47_56370 or BBR47_56390.
- H(+) + ADP + beta-D-fructofuranose 6-phosphate(2-) <=> beta-D-fructofuranose + ATP in the intracellular. ATP:D-fructose 6-phosphotransferase (EC 2.7.1.1, 2.7.1.4), encoded by BBR47_46940 or MetaCyc_GHYS_800_MONOMER.
- H(+) + ADP + D-fructofuranose 1-phosphate(2-) <=> beta-D-fructofuranose + ATP in the intracellular. ATP:D-fructose 1-phosphotransferase (EC 2.7.1.3), encoded by BBR47_58400.
- H(+) + D-fructofuranose 1,6-bisphosphate(4-) + ADP <=> ATP + D-fructofuranose 1-phosphate(2-) in the intracellular. ATP:D-fructose-1-phosphate 6-phosphotransferase (EC 2.7.1.56), encoded by BBR47_58410 or MetaCyc_GHYS_5983_MONOMER or MetaCyc_GHYS_6014_MONOMER.
- H(+) + D-fructofuranose 1,6-bisphosphate(4-) + ADP <=> ATP + beta-D-fructofuranose 6-phosphate(2-) in the intracellular. ATP:D-fructose-6-phosphate 1-phosphotransferase (EC 2.7.1.11), encoded by BBR47_13830 or BBR47_47960 or BBR47_54860 or MetaCyc_GHYS_1495_MONOMER.
- H2O + D-fructofuranose 1,6-bisphosphate(4-) <=> beta-D-fructofuranose 6-phosphate(2-) + phosphate in the intracellular. D-Fructose-1,6-bisphosphate 1-phosphohydrolase (EC 3.1.3.11), encoded by BBR47_47960 or BBR47_54860 or BBR47_13830 or MetaCyc_GHYS_4956_MONOMER or MetaCyc_GHYS_5659_MONOMER.
- H(+) + NADH(2-) + beta-D-fructofuranose 6-phosphate(2-) <=> NAD(+) + D-sorbitol-6-phosphate in the intracellular. D-Mannitol-1-phosphate:NAD+ 5-oxidoreductase (EC 1.1.1.140, 1.1.1.17), encoded by BBR47_56360.
- H2O + 2 NAD(+) + GDP-alpha-D-mannose <=> 3 H(+) + 2 NADH(2-) + GDP-D-mannuronate in the intracellular. GDP-D-mannose:NAD+ 6-oxidoreductase (EC 1.1.1.132), encoded by MetaCyc_GHYS_1471_MONOMER or MetaCyc_GHYS_1760_MONOMER or MetaCyc_GHYS_4415_MONOMER.
- beta-D-fructofuranose 6-phosphate(2-) <=> D-mannopyranose 6-phosphate(2-) in the intracellular. D-mannose-6-phosphate aldose-ketose-isomerase (EC 5.3.1.8), encoded by BBR47_58110 or MetaCyc_GHYS_5984_MONOMER.
- alpha-D-mannose 1-phosphate(2-) <=> D-mannopyranose 6-phosphate(2-) in the intracellular. D-mannose 6-phosphate 1,6-phosphomutase (EC 5.4.2.8), encoded by BBR47_37850 or MetaCyc_GHYS_3914_MONOMER.
- H(+) + D-fructofuranose 1,6-bisphosphate(4-) + phosphate <=> diphosphate(3-) + beta-D-fructofuranose 6-phosphate(2-) in the intracellular. diphosphate:D-fructose-6-phosphate 1-phosphotransferase (EC 2.7.1.90), encoded by BBR47_13830 or BBR47_47960 or BBR47_54860.
- H(+) + GTP + alpha-D-mannose 1-phosphate(2-) <=> diphosphate(3-) + GDP-alpha-D-mannose in the intracellular. GTP:alpha-D-mannose-1-phosphate guanylyltransferase (EC 2.7.7.13), encoded by BBR47_17450 or BBR47_37850 or MetaCyc_GHYS_3916_MONOMER.
- H2O + GDP-4-dehydro-6-deoxy-alpha-D-mannose(2-) <=> GDP-alpha-D-mannose in the intracellular. GDP-mannose 4,6-hydro-lyase (GDP-4-dehydro-6-deoxy-D-mannose-forming) (EC 4.2.1.47), encoded by BBR47_17540 or BBR47_17580 or MetaCyc_GHYS_1871_MONOMER.
- H(+) + GDP-alpha-D-mannose + phosphate <=> H(+) + GDP(2-) + alpha-D-mannose 1-phosphate(2-) in the intracellular. GDP:D-mannose-1-phosphate guanylyltransferase (EC 2.7.7.22), encoded by BBR47_17450 or BBR47_37850 or MetaCyc_GHYS_1858_MONOMER.
- H(+) + GDP-4-dehydro-6-deoxy-alpha-D-mannose(2-) + NADPH <=> GDP-beta-L-fucose(2-) + NADP(+) in the intracellular. GDP-L-fucose:NADP+ 4-oxidoreductase (3,5-epimerizing) (EC 1.1.1.271), encoded by BBR47_17520 or MetaCyc_GHYS_1865_MONOMER.
- H(+) + NADPH + L-sorbose 1-phosphate <=> D-glucitol 6-phosphate + NADP(+) in the intracellular. R03234 (EC 1.1.1.-), encoded by BBR47_52860.
- H(+) + GDP-4-dehydro-6-deoxy-alpha-D-mannose(2-) + NADPH <=> GDP-6-deoxy-alpha-D-mannose + NADP(+) in the intracellular. GDP-6-deoxy-D-mannose:NADP+ 4-oxidoreductase (EC 1.1.1.187, 1.1.1.281), encoded by MetaCyc_GHYS_1867_MONOMER.
- L-rhamnofuranose <=> L-rhamnopyranose in the intracellular. R02438, no gene assigned.

Genes: BBR47_54890, MetaCyc_GHYS_5662_MONOMER, BBR47_52370, MetaCyc_GHYS_5401_MONOMER, BBR47_13830, BBR47_47960, BBR47_54860, MetaCyc_GHYS_1495_MONOMER, MetaCyc_GHYS_4956_MONOMER, MetaCyc_GHYS_5659_MONOMER, BBR47_58400, BBR47_56370, BBR47_56390, BBR47_46940, MetaCyc_GHYS_800_MONOMER, BBR47_56360, BBR47_58110, MetaCyc_GHYS_5984_MONOMER, BBR47_37850, MetaCyc_GHYS_3914_MONOMER, BBR47_17520, MetaCyc_GHYS_1865_MONOMER, BBR47_17540, BBR47_17580, MetaCyc_GHYS_1871_MONOMER, BBR47_17450, MetaCyc_GHYS_3916_MONOMER, BBR47_58410, MetaCyc_GHYS_5983_MONOMER, MetaCyc_GHYS_6014_MONOMER, BBR47_52860, MetaCyc_GHYS_1858_MONOMER, MetaCyc_GHYS_1867_MONOMER, MetaCyc_GHYS_1471_MONOMER, MetaCyc_GHYS_1760_MONOMER, MetaCyc_GHYS_4415_MONOMER